iMH551 (Fxe/biomodels): Exchange and demand reactions
Organism: an organism or community that the file does not name
88 reactions.

Boundary reactions, no Compartment, leaves the system: Biomass.

Boundary reactions, extracellular, both ways: Isomaltose(extracellular); H(extracellular); (R)-Lactate(extracellular); (S)-Lactate(extracellular); (S)-Malate(extracellular); Na(extracellular); 2-Oxoglutarate(extracellular); Acetate(extracellular); Alkylphosphonate(extracellular); alpha-Methyl_glutamate(extracellular); Antimonite(extracellular); Arsenite(extracellular); K(extracellular); Carnitine(extracellular); Choline(extracellular); Mg2(extracellular); CO2(extracellular); Cobalt(extracellular); D-Alanine(extracellular); D-Fructose_6-phosphate(extracellular); D-Galactose_6-phosphate(extracellular); D-Gluconic_acid(extracellular); D-Glucose_1-phosphate(extracellular); D-Glucose_6-phosphate(extracellular); D-Glutamate(extracellular); D-Mannose_6-phosphate(extracellular); D-Ribose(extracellular); D-Serine(extracellular); D-Tagatose_6-phosphate(extracellular); Ethanol(extracellular); Fe3-ferrichrome(extracellular); Glycerol(extracellular); Glycine(extracellular); Glycolate(extracellular); sn-Glycerol_3-phosphate(extracellular); H2O(extracellular); Hg2(extracellular); Iron(extracellular); L-Alanine(extracellular); L-Arginine(extracellular); L-Ornithine(extracellular); L-Glutamate(extracellular); L-Glutamine(extracellular); L-Isoleucine(extracellular); L-Leucine(extracellular); L-Lysine(extracellular); L-Proline(extracellular); L-Valine(extracellular); Maltodextrin(extracellular); Melibiose(extracellular); Mn2(extracellular); Molybdate(extracellular); NH3(extracellular); Ni2(extracellular); Nicotinamide(extracellular); Nicotinate(extracellular); Nitrate(extracellular); Nitrite(extracellular); Orthophosphate(extracellular); Oxygen(extracellular); alpha,alpha'-Trehalose(extracellular); Arbutin(extracellular); D-Fructose(extracellular); D-Glucose(extracellular); D-Glucoside(extracellular); D-Mannitol(extracellular); D-Mannose(extracellular); Lactose(extracellular); Maltose(extracellular); N-Acetyl-D-glucosamine(extracellular); Phosphonate(extracellular); Putrescine(extracellular); Pyrimidine(extracellular); Raffinose(extracellular); Sorbose_1-phosphate(extracellular); Spermidine(extracellular); Sucrose(extracellular); Sulfide(extracellular); Sulfite(extracellular); Sulfur(extracellular); Teichoic_acid(extracellular); Thiamin(extracellular); Thiosulfate(extracellular); Uracil(extracellular); Ascorbate(extracellular); Xanthine(extracellular); Zn2(extracellular).